One subsystem of 2025039.0 (lanl/friendlyNets), a genome-scale metabolic model of Pseudolactococcus reticulitermitis: 6 reactions and 5 genes.
The model file names no subsystems; reactions are grouped by the subsystem or pathway that their identifiers have in BiGG, VMH, KEGG or MetaCyc, so a group may be only a fragment of its pathway.

reaction | equation | compartment | EC | gene rule | PMID
(R)-Glycerate:NAD+ oxidoreductase | NAD + Glycerate <=> Tartronate semialdehyde + NADH + H+ | cytosol | 1.1.1.60 | WP_174655192.1 | -
(R)-Glycerate:NADP+ oxidoreductase | NADP + Glycerate <=> NADPH + H+ + Tartronate semialdehyde | cytosol | 1.1.1.60 | WP_174655192.1 | -
4-hydroxy-2-oxoglutarate glyoxylate-lyase (pyruvate-forming) | 4-Hydroxy-2-oxoglutarate <=> Pyruvate + Glyoxalate | cytosol | 4.1.3.16, 4.1.3.42 | (WP_094784526.1 or WP_094784241.1) and (WP_094784526.1 or WP_094784241.1) | -
glyoxylate carboxy-lyase (dimerizing; tartronate-semialdehyde-forming) | 2 Glyoxalate + H+ => CO2 + Tartronate semialdehyde | cytosol | 4.1.1.47 | - | -
2-Phosphoglycolate phosphohydrolase | 2-Phosphoglycolate + H2O => Phosphate + Glycolate | cytosol | 3.1.3.18 | WP_094783751.1 | -
Glycolate:oxygen 2-oxidoreductase | Glycolate + O2 => Glyoxalate + H2O2 | cytosol | 1.1.3.15 | WP_094783700.1 | -

Subsystem: Glyoxylate and dicarboxylate metabolism